K. phaffi model iMT1026 Near - zero (bcoltman/Kphaffii_NearZero): Cysteine metabolism
Organism: Komagataella phaffii GS115
9 reactions and 8 genes.

1. cysteine synthase (CYSSm), EC 2.5.1.47, 2.5.1.65
   O-Acetyl-L-serine + Hydrogen sulfide → H+ + Acetate + L-Cysteine  (mitochondria)
   Genes: PAS_chr2-1_0862

2. L-serine hydro-lyase (adding hydrogen sulfide, L-cysteine-forming) (CYSTH2SS), EC 4.2.1.22
   L-Serine + Hydrogen sulfide → H2O + L-Cysteine  (cytosol)
   Genes: PAS_chr2-2_0137

3. cysteine oxidase (CYSO), EC 1.13.11.20
   Oxygen + L-Cysteine → H+ + 3-Sulfino-L-alanine  (cytosol)
   Genes: PAS_chr2-2_0322

4. 3-sulfino-alanine transaminase (irreversible) (3SALATAi), EC 2.6.1.1
   2-Oxoglutarate + 3-Sulfino-L-alanine → L-Glutamate + 3-Sulfinylpyruvate  (cytosol)
   Genes: PAS_chr1-1_0200 or PAS_chr4_0974

5. 3-sulfinopyruvate hydrolase (spotaneous reaction) (3SPYRSP), EC 3.13.1
   H2O + 3-Sulfinylpyruvate → H+ + Pyruvate + Sulfite  (cytosol)

6. 5-(methylthio)-2,3-dioxopentyl-phosphate phosphohydrolase (isomerizing) (DKMPPDa), EC 3.1.3.77
   H2O + 2,3-diketo-5-methylthio-1-phosphopentane → H+ + Phosphate + 1,2-Dihydroxy-5-(methylthio)pent-1-en-3-one  (cytosol)
   Genes: PAS_chr2-2_0446

7. 1,2-dihydroxy-5-(methylthio)pent-1-en-3-one:oxygen oxidoreductase (DKMPPDb), EC 1.13.11.54
   Oxygen + 1,2-Dihydroxy-5-(methylthio)pent-1-en-3-one → H+ + Formate + 2-keto-4-methylthiobutyrate  (cytosol)
   Genes: PAS_chr2-1_0422

8. 3-sulfolactate:NAD+ oxidoreductase (SLD), EC 1.1.1.272
   H+ + NADH + 3-Sulfopyruvate ⇌ NAD+ + 3-Sulfolactate  (cytosol)
   Genes: PAS_chr2-1_0360

9. serine O-acetyltransferase (SERAT), EC 2.3.1.30
   L-Serine + Acetyl-CoA → CoA + O-Acetyl-L-serine  (cytosol)